One subsystem of P3_B5 (Mvgnu/glyclact), a genome-scale metabolic model of an organism or community that the file does not name: 5 reactions and 9 genes.
The model file names no subsystems; reactions are grouped by the subsystem or pathway that their identifiers have in BiGG, VMH, KEGG or MetaCyc, so a group may be only a fragment of its pathway.

reaction | equation | compartment | EC | gene rule | PMID
Acyl-CoA dehydrogenase (butanoyl-CoA) | Crotonoyl-CoA + H+ + NADH → Butanoyl-CoA + NAD+ | cytosol | 1.3.1.44, 1.3.1.9, 1.3.99.2 | LMKPPEFF_01314 or LMKPPEFF_02576 or LMKPPEFF_04846 or LMKPPEFF_05488 or LMKPPEFF_05489 | -
Acyl-CoA dehydrogenase (hexanoyl-CoA) | H+ + Trans-Hex-2-enoyl-CoA + NADH ⇌ Hexanoyl-CoA (n-C6:0CoA) + NAD+ | cytosol | 1.3.1.44 | LMKPPEFF_05488 or LMKPPEFF_05489 | -
Acyl-CoA dehydrogenase (octanoyl-CoA) | NAD+ + Octanoyl-CoA (n-C8:0CoA) ⇌ H+ + NADH + Trans-Oct-2-enoyl-CoA | cytosol | 1.3.99.3 | LMKPPEFF_05488 or LMKPPEFF_05489 | -
Fatty acid  CoA ligase  tetradecanoate | ATP + CoA + Tetradecanoate (n-C14:0) → AMP + Diphosphate + Tetradecanoyl-CoA (n-C14:0CoA) | cytosol | - | LMKPPEFF_00002 or LMKPPEFF_02385 or LMKPPEFF_03947 or LMKPPEFF_05131 | -
Acyl-CoA dehydrogenase (tetradecanoyl-CoA) | NAD+ + Tetradecanoyl-CoA (n-C14:0CoA) ⇌ H+ + NADH + Trans-Tetradec-2-enoyl-CoA | cytosol | 1.3.99.3 | LMKPPEFF_05488 or LMKPPEFF_05489 | -

Genes: LMKPPEFF_01314, LMKPPEFF_02576, LMKPPEFF_04846, LMKPPEFF_05488, LMKPPEFF_05489, LMKPPEFF_00002, LMKPPEFF_02385, LMKPPEFF_03947, LMKPPEFF_05131

Subsystem: Fatty Acid Degradation